One subsystem of AGORA2 Clostridium sp DL VIII, a genome-scale metabolic model of Clostridium sp DL VIII, version 2.01: 17 reactions and 34 genes.

1. alcohol dehydrogenase (glycerol), EC 1.1.1.1
   D-Glyceraldehyde + H+ + NADH <=> Glycerol + NAD+  (cytosol)
   Genes: CDLVIII_RS04670 or CDLVIII_RS04915

2. alcohol dehydrogenase (butanol), EC 1.1.1.-
   butanol + NAD+ <=> Butanal + H+ + NADH  (cytosol)
   Genes: (CDLVIII_RS05005 or CDLVIII_RS04940 or CDLVIII_RS19945 or CDLVIII_RS00460 or CDLVIII_RS04705 or CDLVIII_RS12230) and unknown gene

3. Dihydroxyacetone phosphotransferase, EC 2.7.1.121
   glycerone + Phosphoenolpyruvate => Dihydroxyacetone phosphate + Pyruvate  (cytosol)
   Genes: CDLVIII_RS20640 or CDLVIII_RS20640 or CDLVIII_RS20645 or CDLVIII_RS20650

4. Methylglyoxal Synthase, EC 4.2.3.3
   Dihydroxyacetone phosphate => methylglyoxal + phosphate  (cytosol)
   Genes: CDLVIII_RS01425

5. Lactoylglutathione Lyase, EC 4.4.1.5
   Reduced glutathione + methylglyoxal => (R)-S-lactoylglutathionate(1-)  (cytosol)
   Genes: CDLVIII_RS17135 or CDLVIII_RS21040

6. D-Lactate Dehydrogenase, EC 1.1.1.28
   D-lactate + NAD+ <=> H+ + NADH + Pyruvate  (cytosol)
   Genes: CDLVIII_RS13310

7. pyruvate formate lyase, EC 2.3.1.54
   CoA + Pyruvate => Acetyl-CoA + Formate  (cytosol)
   Genes: (CDLVIII_RS03140 or CDLVIII_RS10395 or CDLVIII_RS07930 or CDLVIII_RS21360) or (CDLVIII_RS21370 or CDLVIII_RS03145 or CDLVIII_RS07935 or CDLVIII_RS10390)

8. Acetyl-CoA:carbon-dioxide ligase (ADP-forming), EC 6.4.1.2
   Acetyl-CoA + Carboxybiotin-carboxyl-carrier protein => Holocarboxylase (biotin covalent bound to Lys residue of apoC) + Malonyl-CoA  (cytosol)
   Genes: CDLVIII_RS08260 and CDLVIII_RS08265

9. Pyruvate-flavodoxin oxidoreductase (EC 1.2.7.-), EC 1.2.7.1
   Acetyl-CoA + CO2 + Reduced ferredoxin <=> CoA + Oxidized ferredoxin + H+ + Pyruvate  (cytosol)
   Genes: CDLVIII_RS24950 or CDLVIII_RS17430 or CDLVIII_RS24470

10. phosphotransacetylase, EC 2.3.1.8
   Acetyl-CoA + phosphate <=> Acetyl phosphate + CoA  (cytosol)
   Genes: CDLVIII_RS08995

11. acetate kinase, EC 2.7.2.1
   Acetate + ATP <=> Acetyl phosphate + ADP  (cytosol)
   Genes: CDLVIII_RS09000

12. acylphosphatase (2), EC 3.6.1.7
   Acetyl phosphate + H2O => Acetate + H+ + phosphate  (cytosol)
   Genes: CDLVIII_RS24080

13. D-Lactate dehydrogenase irreversible, EC 1.1.2.4, 1.1.2.5
   2 Ferricytochrome c + D-lactate => 2 Ferrocytochrome C + 2 H+ + Pyruvate  (cytosol)
   Genes: CDLVIII_RS13310

14. D-lactate dehydrogenase, EC 1.1.2.4
   D-lactate + Ubiquinone-8 => Pyruvate + Ubiquinol-8  (cytosol)
   Genes: CDLVIII_RS13310

15. L-Lactate dehydrogenase, irreversible
   2 Ferricytochrome c + L-lactate => 2 Ferrocytochrome C + 2 H+ + Pyruvate  (cytosol)
   Genes: CDLVIII_RS09620 or CDLVIII_RS28635 or CDLVIII_RS07950

16. L-Lactate dehydrogenase (ubiquinone), EC 1.1.2.3
   L-lactate + Ubiquinone-8 => Pyruvate + Ubiquinol-8  (cytosol)
   Genes: CDLVIII_RS07950 or CDLVIII_RS28635 or CDLVIII_RS09620

17. L-Lactate dehydrogenase (menaquinone), EC 1.1.2.3
   L-lactate + Menaquinone 8 => Menaquinol 8 + Pyruvate  (cytosol)
   Genes: CDLVIII_RS09620 or CDLVIII_RS07950 or CDLVIII_RS28635

Genes: CDLVIII_RS08260, CDLVIII_RS08265, CDLVIII_RS09000, CDLVIII_RS24080, CDLVIII_RS04670, CDLVIII_RS04915, CDLVIII_RS05005, CDLVIII_RS04940, CDLVIII_RS19945, CDLVIII_RS00460, CDLVIII_RS04705, CDLVIII_RS12230, CDLVIII_RS20640, CDLVIII_RS20645, CDLVIII_RS20650, CDLVIII_RS13310, CDLVIII_RS17135, CDLVIII_RS21040, CDLVIII_RS09620, CDLVIII_RS28635, CDLVIII_RS07950, CDLVIII_RS01425, CDLVIII_RS03140, CDLVIII_RS10395, CDLVIII_RS07930, CDLVIII_RS21360, CDLVIII_RS21370, CDLVIII_RS03145, CDLVIII_RS07935, CDLVIII_RS10390, CDLVIII_RS24950, CDLVIII_RS17430, CDLVIII_RS24470, CDLVIII_RS08995

Subsystem: Pyruvate metabolism